blankName (saracardoso/Metabolic_Models): Bile acid biosynthesis (part 2 of 2)
Organism: Homo sapiens
230 reactions and 97 genes.

- 5beta-cholestane-3alpha,7alpha,26-triol + NADP+ -> 3alpha,7alpha-dihydroxy-5beta-cholestan-26-al + H+ + NADPH in the mitochondria. MAR01685 (EC 1.14.13.15), encoded by CYP27A1. PMID 1708392, 9660774. Closed in the default model.
- 3alpha,7alpha-dihydroxy-5beta-cholestan-26-al + NADPH + O2 -> 3alpha,7alpha-dihydroxy-5beta-cholestanate + H2O + NADP+ in the mitochondria. MAR01693 (EC 1.14.13.15), encoded by CYP27A1. PMID 1708392, 9660774. Closed in the default model.
- 3alpha,7alpha-dihydroxy-5beta-cholestan-26-al + H2O + NADP+ -> 3alpha,7alpha-dihydroxy-5beta-cholestanate + 2 H+ + NADPH in the mitochondria. RE1807M (EC 1.14.13.67), encoded by CYP27A1. PMID 9660774. Closed in the default model.
- 5beta-cholestane-3alpha,7alpha,26-triol + H+ + NADPH + O2 -> 3alpha,7alpha-dihydroxy-5beta-cholestan-26-al + 2 H2O + NADP+ in the mitochondria. 5-Beta-Cytochrome P450, Family 27, Subfamily A, Polypeptide 1 (EC 1.14.13.15), encoded by CYP27A1. Closed in the default model.
- 5beta-cholestane-3alpha,7alpha,26-triol + NAD+ -> 3alpha,7alpha-dihydroxy-5beta-cholestan-26-al + H+ + NADH in the mitochondria. RE1804M (EC 1.5.3.11), encoded by CYP27A1. PMID 9660774. Closed in the default model.
- 5beta-cholestane-3alpha,7alpha-diol + H+ + NADPH + O2 -> 5beta-cholestane-3alpha,7alpha,27-triol + H2O + NADP+ in the mitochondria. MAR01687 (EC 1.14.15.15), encoded by CYP27A1. PMID 11454857. Closed in the default model.
- 5beta-cholestane-3alpha,7alpha,27-triol + NAD+ -> 3alpha,7alpha-dihydroxy-5beta-cholestan-27-al + H+ + NADH in the mitochondria. MAR01689 (EC 1.14.15.15), encoded by CYP27A1. PMID 9660774. Closed in the default model.
- 3alpha,7alpha-dihydroxy-5beta-cholestan-27-al + H2O + NADP+ -> 3alpha,7alpha-dihydroxy-5beta-cholestanate + 2 H+ + NADPH in the mitochondria. MAR01691 (EC 1.14.13.15), encoded by CYP27A1. PMID 9660774. Closed in the default model.
- 3alpha,7alpha-dihydroxy-5beta-cholestanate + ATP + CoA -> 25(R)DHCA-CoA + AMP + PPi in the endoplasmic reticulum. MAR01699 (EC 6.2.1.28, 6.2.1.7), encoded by SLC27A5 or SLC27A2. PMID 10198260, 12543708, 3183523. Closed in the default model.
- 3alpha,7alpha-dihydroxy-5beta-cholestanate + ATP + CoA -> 25(R)DHCA-CoA + AMP + PPi in the peroxisome. MAR01700 (EC 6.2.1.28, 6.2.1.7), encoded by SLC27A5 or SLC27A2. PMID 10198260, 12543708, 3183523.
- 25(R)DHCA-CoA -> 25(S)DHCA-CoA in the peroxisome. MAR01703 (EC 5.1.99.4), encoded by AMACR. PMID 7649182, 11060344, 10655068. Closed in the default model.
- 25(S)DHCA-CoA + O2 -> 3alpha,7alpha-dihydroxy-5beta-cholest-24-enoyl-CoA + H2O2 in the peroxisome. MAR01704 (EC 1.17.99.3), encoded by ACOX2. PMID 8943006, 8387517. Closed in the default model.
- 3alpha,7alpha-dihydroxy-5beta-cholest-24-enoyl-CoA + H2O -> (24R,25R)3alpha,7alpha,24-trihydroxy-5beta-cholestanoyl-CoA in the peroxisome. MAR01706 (EC 4.2.1.107), encoded by ACAA1 and EHHADH and HSD17B4. PMID 8902629.
- (24R,25R)3alpha,7alpha,24-trihydroxy-5beta-cholestanoyl-CoA + NAD+ -> 3alpha,7alpha-dihydroxy-24-oxo-5beta-cholestanoyl coa + H+ + NADH in the peroxisome. MAR01708 (EC 4.2.1.107), encoded by ACAA1 and EHHADH and HSD17B4. PMID 8902629.
- 3alpha,7alpha-dihydroxy-24-oxo-5beta-cholestanoyl coa + CoA -> chenodeoxycholoyl-CoA + propanoyl-CoA in the peroxisome. MAR01710 (EC 2.3.1.176, 2.3.1.154), encoded by ACAA1 or SCP2 or MYO5B. PMID 1703300, 10706581.
- chenodeoxycholoyl-CoA + taurine -> CoA + taurochenodeoxycholate in the peroxisome. MAR01720 (EC 2.3.1.65), encoded by BAAT. PMID 12810727, 6884990.
- chenodeoxycholoyl-CoA + glycine -> CoA + glycochenodeoxycholate in the peroxisome. Bile Acid Coenzyme A: Amino Acid N-Acyltransferase (EC 2.3.1.65), encoded by BAAT. Closed in the default model.
- (24R,25R)3alpha,7alpha,24-trihydroxy-5beta-cholestanoyl-CoA + 2 H+ + 2 NADPH + O2 -> 3alpha,7alpha-dihydroxy-5beta-cholest-24-enoyl-CoA + 3 H2O + 2 NADP+ in the peroxisome. Hydroxysteroid (17-Beta) Dehydrogenase 4, encoded by HSD17B4.
- 3alpha,7alpha-dihydroxy-5beta-cholest-24-enoyl-CoA + FADH2 + 0.5 O2 -> (24R,25R)3alpha,7alpha,24-trihydroxy-5beta-cholestanoyl-CoA + FAD in the peroxisome. Acyl-Coenzyme A Oxidase 2, Branched Chain (EC 1.3.3.6), encoded by ACOX2. PMID 11181649. Closed in the default model.
- 7 3alpha,7alpha-dihydroxy-5beta-cholest-24-enoyl-CoA + 3 CO2 + 8 CoA + 2 H2O -> 8 propanoyl-CoA + 7 Chenodeoxyglycocholoyl Coenzyme A in the peroxisome. Peroxisomal Thiolase 2 (EC 2.7.7.4), encoded by SCP2. PMID 1703300.
- glycine + Chenodeoxyglycocholoyl Coenzyme A -> CoA + glycochenodeoxycholate in the peroxisome. Bile Acid Coenzyme A: Amino Acid N-Acyltransferase (EC 2.3.1.65), encoded by BAAT.
- 25(R)DHCA-CoA + 0.5 O2 -> 3alpha,7alpha-dihydroxy-5beta-cholest-24-enoyl-CoA + H2O in the peroxisome. Alpha-Methylacyl Coenzyme A Racemase (Reductase) (EC 5.1.99.4), encoded by AMACR.
- 25(R)DHCA-CoA + CoA + O2 -> chenodeoxycholoyl-CoA + H2O + propanoyl-CoA in the peroxisome. Propionyl Coenzyme A C2-Trimethyltridecanoyltransferase (EC 2.3.1.154), encoded by SCP2. PMID 10706581.
- AMP + chenodeoxycholoyl-CoA + PPi -> ATP + chenodiol + CoA in the endoplasmic reticulum. MAR01727 (EC 6.2.1.7), encoded by SLC27A5 or SLC27A2. PMID 10749848, 10884298, 15026425, 438652, 6173037. Closed in the default model.
- cholesterol + H+ + NADPH + O2 -> 24-hydroxycholesterol + H2O + NADP+ in the cytosol. MAR01735 (EC 1.14.13.98), encoded by CYP46A1. PMID 14640697, 10377398.
- 24-hydroxycholesterol + H+ + NADPH + O2 -> cholest-5-ene-3beta,7alpha,24(S)-triol + H2O + NADP+ in the cytosol. MAR01737 (EC 1.14.13.99), encoded by CYP39A1. PMID 10748047. Closed in the default model.
- cholest-5-ene-3beta,7alpha,24(S)-triol + NAD+ -> 4-cholesten-7alpha,24(S)-diol-3-one + H+ + NADH in the cytosol. MAR01738 (EC 1.1.1.181), encoded by HSD3B7. PMID 12679481, 11067870.
- 4-cholesten-7alpha,24(S)-diol-3-one + H+ + NADPH + O2 -> 4-cholesten-7alpha,12alpha,24(S)-triol-3-one + H2O + NADP+ in the cytosol. MAR01739 (EC 1.14.13.95), encoded by CYP8B1. PMID 10051404. Closed in the default model.
- 4-cholesten-7alpha,12alpha,24(S)-triol-3-one + H+ + NADPH -> 5beta-cholestan-7alpha,12alpha,24(S)-triol-3-one + NADP+ in the cytosol. MAR01740 (EC 1.3.1.3), encoded by AKR1D1. PMID 7508385. Closed in the default model.
- 5beta-cholestan-7alpha,12alpha,24(S)-triol-3-one + H+ + NADPH -> 5beta-cholestan-3alpha,7alpha,12alpha,24(S)-tetrol + NADP+ in the cytosol. MAR01742 (EC 1.1.1.50), encoded by AKR1C4. PMID 11158055. Closed in the default model.
- 4-cholesten-7alpha,24(S)-diol-3-one + H+ + NADPH -> 5beta-cholestan-7alpha,24(S)-diol-3-one + NADP+ in the cytosol. MAR01741 (EC 1.3.1.3), encoded by AKR1D1. PMID 7508385.
- 5beta-cholestan-7alpha,24(S)-diol-3-one + H+ + NADPH -> 5beta-cholestan-3alpha,7alpha,24(S)-triol + NADP+ in the cytosol. MAR01743 (EC 1.1.1.50), encoded by AKR1C4. PMID 11158055.
- 5beta-cholestan-3alpha,7alpha,12alpha,24(S)-tetrol + H+ + NADPH + O2 -> 5beta-cholestan-3alpha,7alpha,12alpha,24(S),27-pentol + H2O + NADP+ in the mitochondria. MAR01746 (EC 1.14.13.15), encoded by CYP27A1. PMID 1708392, 2019602, 9660774. Closed in the default model.
- 5beta-cholestan-3alpha,7alpha,12alpha,24(S),27-pentol + H+ + NADPH + O2 -> 3alpha,7alpha,12alpha,24(S)-tetrahydroxy-5beta-cholestan-27-al + 2 H2O + NADP+ in the mitochondria. MAR01748 (EC 1.14.13.15), encoded by CYP27A1. PMID 1708392, 9660774. Closed in the default model.
- 3alpha,7alpha,12alpha,24(S)-tetrahydroxy-5beta-cholestan-27-al + NADPH + O2 -> H2O + NADP+ + tetraHCA in the mitochondria. MAR01750 (EC 1.14.13.15), encoded by CYP27A1. PMID 1708392, 9660774. Closed in the default model.
- 5beta-cholestan-3alpha,7alpha,24(S)-triol + H+ + NADPH + O2 -> 5beta-cholestan-3alpha,7alpha,24(S),27-tetrol + H2O + NADP+ in the mitochondria. MAR01747 (EC 1.14.13.15), encoded by CYP27A1. PMID 1708392, 2019602, 9660774.
- 5beta-cholestan-3alpha,7alpha,24(S),27-tetrol + H+ + NADPH + O2 -> 3alpha,7alpha,24(S)-trihydroxy-5beta-cholestan-27-al + 2 H2O + NADP+ in the mitochondria. MAR01749 (EC 1.14.13.15), encoded by CYP27A1. PMID 1708392, 9660774.
- 3alpha,7alpha,24(S)-trihydroxy-5beta-cholestan-27-al + NADPH + O2 -> 3,7,24THCA + H2O + NADP+ in the mitochondria. MAR01751 (EC 1.14.13.15), encoded by CYP27A1. PMID 1708392, 9660774.
- ATP + CoA + tetraHCA -> 25(R)TetraHCA-CoA + AMP + PPi in the cytosol. MAR01754 (EC 6.2.1.7), encoded by SLC27A5 or SLC27A2. PMID 10479480, 10749848, 11980911. Closed in the default model.
- 3,7,24THCA + ATP + CoA -> 3,7,24THCA-CoA + AMP + PPi in the cytosol. MAR01756 (EC 6.2.1.7), encoded by SLC27A5 or SLC27A2. PMID 10479480, 10749848, 11980911.
- 25(R)TetraHCA-CoA -> (24R,25R)3alpha,7alpha,12alpha,24-tetrahydroxy-5beta-cholestanoyl-CoA in the peroxisome. MAR01760 (EC 5.1.99.4), encoded by AMACR. PMID 7649182, 11060344, 10655068. Closed in the default model.
- 3,7,24THCA-CoA -> (24R,25R)3alpha,7alpha,24-trihydroxy-5beta-cholestanoyl-CoA in the peroxisome. MAR01761 (EC 5.1.99.4), encoded by AMACR. PMID 7649182, 11060344, 10655068.
- cholesterol + H+ + NADPH + O2 -> 27-hydroxycholesterol + H2O + NADP+ in the mitochondria. MAR01762 (EC 1.14.13.15), encoded by CYP27A1. PMID 1708392. Closed in the default model.
- 27-hydroxycholesterol + H+ + NADPH + O2 -> cholest-5-ene-3beta,7alpha,27-triol + H2O + NADP+ in the cytosol. MAR01765 (EC 1.14.13.100), encoded by CYP7B1. PMID 10588945. Closed in the default model.
- cholest-5-ene-3beta,7alpha,27-triol + NAD+ -> 4-cholesten-7alpha,27-diol-3-one + H+ + NADH in the cytosol. MAR01766 (EC 1.1.1.181), encoded by HSD3B7. PMID 12679481, 11067870.
- 4-cholesten-7alpha,27-diol-3-one + H+ + NADPH + O2 -> 4-cholesten-7alpha,12alpha,27-triol-3-one + H2O + NADP+ in the cytosol. MAR01767 (EC 1.14.13.95), encoded by CYP8B1. PMID 10051404. Closed in the default model.
- 4-cholesten-7alpha,12alpha,27-triol-3-one + H+ + NADPH -> 5beta-cholestan-7alpha,12alpha,27-triol-3-one + NADP+ in the cytosol. MAR01768 (EC 1.3.1.3), encoded by AKR1D1. PMID 7508385. Closed in the default model.
- 5beta-cholestan-7alpha,12alpha,27-triol-3-one + H+ + NADPH -> 5beta-cholestane-3alpha,7alpha,12alpha,26-tetrol + NADP+ in the cytosol. MAR01770 (EC 1.1.1.50), encoded by AKR1C4. PMID 11158055. Closed in the default model.
- 4-cholesten-7alpha,27-diol-3-one + H+ + NADPH -> 5beta-cholestan-7alpha,27-diol-3-one + NADP+ in the cytosol. MAR01769 (EC 1.3.1.3), encoded by AKR1D1. PMID 7508385.
- 5beta-cholestan-7alpha,27-diol-3-one + H+ + NADPH -> 5beta-cholestane-3alpha,7alpha,26-triol + NADP+ in the cytosol. MAR01771 (EC 1.1.1.50), encoded by AKR1C4. PMID 11158055.
- cholesterol + H+ + NADPH + O2 -> 25-hydroxycholesterol + H2O + NADP+ in the endoplasmic reticulum. MAR01776 (EC 1.14.99.38), encoded by CH25H. PMID 9852097.
- 25-hydroxycholesterol + H+ + NADPH + O2 -> cholest-5-ene-3beta,7alpha,25-triol + H2O + NADP+ in the endoplasmic reticulum. MAR01777 (EC 1.14.13.100), encoded by CYP7B1. PMID 10588945. Closed in the default model.
- cholesterol + H+ + NADPH + O2 -> 20-hydroxycholesterol + H2O + NADP+ in the endoplasmic reticulum. MAR01781 (EC 1.14.99.38), encoded by CH25H. PMID 9852097. Closed in the default model.
- 20-hydroxycholesterol + NAD+ -> 7alpha-hydroxycholest-4-en-3-one + H+ + NADH in the endoplasmic reticulum. MAR01783 (EC 1.1.1.145, 5.3.3.1), encoded by HSD3B1 or HSD3B2. PMID 11067870, 11454857, 10599696, 1401999. Closed in the default model.
- cholesterol + H+ + NADPH + O2 -> 26-hydroxycholesterol + H2O + NADP+ in the mitochondria. MAR01784 (EC 1.14.99.38), encoded by CH25H. PMID 9852097. Closed in the default model.
- 26-hydroxycholesterol + NAD+ -> H+ + NADH + 7alpha-hydroxycholest-4-en-3-one in the mitochondria. RE2814M (EC 3.5.1.14), no gene assigned. Closed in the default model.
- cholesterol + H+ + NADPH + O2 -> 26-hydroxycholesterol + H2O + NADP+ in the endoplasmic reticulum. MAR01785 (EC 1.14.99.38), encoded by CH25H. PMID 9852097. Closed in the default model.
- 26-hydroxycholesterol + NAD+ -> 7alpha-hydroxycholest-4-en-3-one + H+ + NADH in the endoplasmic reticulum. MAR01787, no gene assigned. Closed in the default model.
- 26-hydroxycholesterol + H+ + NADPH + O2 -> H2O + NADP+ + cholest-5-ene-3beta,7alpha,27-triol in the endoplasmic reticulum. Oxysterol 7Alpha-Hydroxylase, encoded by CYP7B1. Closed in the default model.
- cholesterol + H+ + NADPH + O2 -> 26-hydroxycholesterol + H2O + NADP+ in the cytosol. MAR01786 (EC 1.14.99.38), encoded by CH25H. PMID 9852097.
- 26-hydroxycholesterol + H+ + NADPH + O2 -> cholest-5-ene-3beta,7alpha,27-triol + H2O + NADP+ in the cytosol. MAR01797 (EC 1.14.13.-), encoded by CYP2E1 or CYP27A1. PMID 11181760, 11067870, 11454857. Closed in the default model.
- 5beta-cholestan-3alpha,7alpha,12alpha-triol + H+ + NADPH + O2 -> 5beta-cholestane-3alpha,7alpha,12alpha,27-tetraol + H2O + NADP+ in the mitochondria. MAR01802 (EC 1.14.13.-), encoded by CYP2E1 or CYP27A1. PMID 9660774, 9660774, 9210654. Closed in the default model.
- 5beta-cholestan-3alpha,7alpha,12alpha-triol + H+ + NADPH + O2 -> 5beta-cholestane-3alpha,7alpha,12alpha,25-tetrol + H2O + NADP+ in the endoplasmic reticulum. MAR01810 (EC 1.14.13.67), encoded by CYP3A4. PMID 11454857, 9931427, 10706592.
- 5beta-cholestane-3alpha,7alpha,12alpha,25-tetrol + H+ + NADPH + O2 -> 5beta-cholestane-3alpha,7alpha,12alpha,24s,25-pentol + H2O + NADP+ in the endoplasmic reticulum. MAR01811 (EC 1.14.13.15), encoded by CYP27A1. PMID 11454857.
- 3alpha,7alpha,12alpha,25-tetrahydroxy-5beta-cholestane-24-one + H+ + NADPH <-> 5beta-cholestane-3alpha,7alpha,12alpha,24s,25-pentol + NADP+ in the endoplasmic reticulum. MAR01813 (EC 1.1.1.-), encoded by HSD17B14 or HSD3B7 or DHRS2 or HTATIP2 or RDH10 or MDH1B or RDH12 or CBR4 or CTBP1 or RDH13 or BDH2 or HSD11B1L or SDR9C7 or SDR16C5 or HSD11B2 or SDR42E2 or SDR42E1 or WWOX or AKR1C1 or ADH5 or AKR1B10 or HSD17B11 or AKR1C4 or HSD17B8 or AKR1B15 or RDH14. PMID 9931427, 10706592.
- cholate + H2O + NADP+ -> 3alpha,12alpha-dihydroxy-5beta-cholanate + H+ + NADPH + O2 in the endoplasmic reticulum. MAR01831 (EC 1.14.13.17), encoded by CYP7A1. PMID 12393855, 11344576. Closed in the default model.
- 3alpha,12alpha-dihydroxy-5beta-cholanate + ATP + CoA -> AMP + deoxycholoyl-CoA + PPi in the endoplasmic reticulum. MAR01833 (EC 6.2.1.7), encoded by SLC27A5 or SLC27A2. PMID 6639941. Closed in the default model.
- 3alpha,12alpha-dihydroxy-5beta-cholanate + UDP-glucuronate -> UDP + Deoxycholic acid-24glucuronide, CDA-24G in the endoplasmic reticulum. UDP-Glucuronosyltransferase (UGT) ER (deoxycholic acid) (EC 2.4.1.17), encoded by UGT2B7 or UGT2A1. PMID 23756265, 21995321. Closed in the default model.
- 3alpha,12alpha-dihydroxy-5beta-cholanate + UDP-glucuronate -> UDP + Deoxycholic acid-3glucuronide, CDA-3G in the endoplasmic reticulum. UDP-Glucuronosyltransferase (UGT) ER (deoxycholic acid) (EC 2.4.1.17), encoded by UGT2B7 or UGT2A1. PMID 23756265, 21995321. Closed in the default model.
- H+ + lithocholate + NADPH + O2 -> 3alpha,12alpha-dihydroxy-5beta-cholanate + H2O + NADP+ in the endoplasmic reticulum. MAR01840 (EC 1.14.13.95), encoded by CYP8B1. PMID 11980911. Closed in the default model.
- AMP + H+ + PPi + taurolithocholate -> ATP + lithocholate + taurine in the peroxisome. MAR01842 (EC 6.2.1.-, 2.3.1.65), encoded by BAAT. PMID 11980911, 11980911. Closed in the default model.
- glycolithocholate + PAPS -> H+ + PAP + sulfoglycolithocholate in the cytosol. MAR01846 (EC 2.8.2.14), encoded by SULT2A1. Closed in the default model.
- cysteine + O2 -> 3-sulfinoalanine + 2 H+ in the cytosol. MAR03908 (EC 1.13.11.20), encoded by CDO1. PMID 7524679.
- 3-sulfinoalanine + 2 H+ -> CO2 + hypotaurine in the cytosol. MAR03910 (EC 4.1.1.15, 4.1.1.29), encoded by GAD1 or GAD2 or CSAD. PMID 1516767, 6128735, 6956856. Closed in the default model.
- 2 3-sulfinoalanine + 2 H+ + O2 -> 2 L-cysteate in the cytosol. MAR08063, no gene assigned.
- H+ + L-cysteate -> CO2 + taurine in the cytosol. MAR08065 (EC 4.1.1.15, 4.1.1.29), encoded by GAD1 or GAD2 or CSAD. Closed in the default model.
- cysteamine + O2 -> H+ + hypotaurine in the cytosol. MAR04679 (EC 1.13.11.19), encoded by ADO. PMID 17153586, 17581819, 3657558.
- 2 3-sulfinoalanine + 2 H+ + O2 -> 2 L-cysteate in the mitochondria. MAR08064, no gene assigned.
- cholesterol + H+ + NADPH + O2 -> H2O + NADP+ + 24-hydroxycholesterol in the endoplasmic reticulum. Cytochrome P450, Family 46, Subfamily A, Polypeptide 1, encoded by CYP46A1. Closed in the default model.
- H+ + NADPH + O2 + 24-hydroxycholesterol -> H2O + NADP+ + cholest-5-ene-3beta,7alpha,24(S)-triol in the endoplasmic reticulum. Oxysterol 7-Alpha-Hydroxylase (EC 1.14.13.15), encoded by CYP39A1. Closed in the default model.
- NAD+ + 20-hydroxycholesterol -> H+ + NADH + 7alpha-hydroxycholest-4-en-3-one in the mitochondria. Steroid Delta-Isomerase (EC 5.3.3.1), encoded by HSD3B1 or HSD3B2. PMID 10599696, 11067870, 11454857, 1401999. Closed in the default model.
- 5beta-cholestane-3alpha,7alpha-diol + 2 NADP+ -> 2 H+ + 2 NADPH + 7alpha-hydroxycholest-4-en-3-one in the mitochondria. 3Alpha-Hydroxysteroid 3-Dehydrogenase (Si-Specific) (EC 1.1.1.50), no gene assigned. PMID 11454857. Closed in the default model.
- H+ + NADPH + O2 + Chenodeoxycholate -> 2 H2O + NADP+ + 7-Ketolithocholate in the cytosol. Formation of 7-Ketolithocholate, no gene assigned. PMID 11344576, 6631218. Closed in the default model.
- H+ + NADPH + 7-Ketolithocholate -> NADP+ + ursodeoxycholate in the cytosol. Formation of Ursodeoxycholate, no gene assigned. PMID 11344576, 6631218.
- ATP + CoA + ursodeoxycholate -> AMP + PPi + Ursodeoxycholyl Coenzyme A in the cytosol. Formation of Ursodeoxycholyl Coa, no gene assigned. PMID 11344576, 6631218.
- PAPS + ursodeoxycholate -> H+ + PAP + Ursodeoxycholic acid 3-sulfate in the cytosol. Ursodeoxycholic acid sulfotransferase (EC 2.8.2.14), encoded by SULT2A1. PMID 16949895, 19131563, 25210150.
- ATP + CoA + ursodeoxycholate -> AMP + PPi + ursodeoxycholoyl-CoA in the cytosol. MAR10128, no gene assigned.
- H2O + ursodeoxycholoyl-CoA -> CoA + H+ + ursodeoxycholate in the cytosol. MAR10129, no gene assigned. Closed in the default model.
- H+ + NADPH + O2 + Chenodeoxycholate -> 2 H2O + NADP+ + 3-Dehydrochenodeoxychollyc acid; 7oxo-3alpha-hydroxy-5beta-cholan-24-oic acid in the cytosol. 3-dehydro-chenodehydroxycholic acid formation (EC 1.14.13.97), encoded by CYP3A4. PMID 15708356, 17263554. Closed in the default model.
- cholate + UDP-glucuronate -> UDP + Cholic acid-24glucuronide, CA-24G in the endoplasmic reticulum. UDP-Glucuronosyltransferase (UGT) (cholic acid) (EC 2.4.1.17), encoded by UGT2A1. PMID 10529008, 8244999, 21995321, 23756265. Closed in the default model.
- UDP-glucuronate + Chenodeoxycholate -> UDP + Chenodeoxycholic acid-24glucuronide, CDCA-24G in the cytosol. UDP-Glucuronosyltransferase (UGT) cytosolic (chenodeoxycholic acid) (EC 2.4.1.17), encoded by UGT2A3 or UGT2A1 or UGT1A3. PMID 17058234, 23756265, 25210150.
- UDP-glucuronate + Chenodeoxycholate -> UDP + Chenodeoxycholic acid-24glucuronide, CDCA-24G in the endoplasmic reticulum. UDP-Glucuronosyltransferase (UGT) (chenodeoxycholic acid) (EC 2.4.1.17), encoded by UGT2A3 or UGT2A1 or UGT1A3. PMID 17058234, 23756265, 25210150.
- UDP-glucuronate + Chenodeoxycholate -> UDP + Chenodeoxycholic acid-3glucuronide, CDCA-3G in the cytosol. UDP-Glucuronosyltransferase (UGT) cytosolic (chenodeoxycholic acid) (EC 2.4.1.17), encoded by UGT2A3 or UGT2B7 or UGT2A1. PMID 17058234, 23756265, 25210150, 16749861, 10529008. Closed in the default model.
- UDP-glucuronate + Chenodeoxycholate -> UDP + Chenodeoxycholic acid-3glucuronide, CDCA-3G in the endoplasmic reticulum. UDP-Glucuronosyltransferase (UGT) ER (chenodeoxycholic acid) (EC 2.4.1.17), encoded by UGT2A3 or UGT2B7 or UGT2A1. PMID 17058234, 23756265, 25210150, 16749861, 10529008. Closed in the default model.
- H+ + NADPH + O2 + Chenodeoxycholate -> H2O + NADP+ + Hyocholic acid; gamma-Muricholate in the cytosol. Chenodeoxycholic acid 6alpha-hydroxylase (EC 1.14.13.97), encoded by CYP3A4. PMID 10216279, 17263554. Closed in the default model.
- UDP-glucuronate + Hyocholic acid; gamma-Muricholate -> UDP + Hyocholic acid-24glucuronide, HCA-24G in the cytosol. UDP-Glucuronosyltransferase (UGT) cytosolic (hyocholic acid) (EC 2.4.1.17), encoded by UGT2A3 or UGT2B7 or UGT2A1. PMID 10529008, 8244999, 21995321, 23756265. Closed in the default model.
- UDP-glucuronate + Hyocholic acid; gamma-Muricholate -> UDP + Hyocholic acid-6glucuronide, HCA-6G in the cytosol. UDP-Glucuronosyltransferase (UGT) cytosolic (hyocholic acid) (EC 2.4.1.17), encoded by UGT2B4 or UGT2B7. PMID 10529008, 8244999, 23756265. Closed in the default model.
- UDP-glucuronate + Hyocholic acid; gamma-Muricholate -> UDP + Hyocholic acid-24glucuronide, HCA-24G in the endoplasmic reticulum. UDP-Glucuronosyltransferase (UGT) (hyocholic acid) (EC 2.4.1.17), encoded by UGT2A3 or UGT2B7 or UGT2A1. PMID 10529008, 8244999, 21995321, 23756265. Closed in the default model.
- UDP-glucuronate + Hyocholic acid; gamma-Muricholate -> UDP + Hyocholic acid-6glucuronide, HCA-6G in the endoplasmic reticulum. UDP-Glucuronosyltransferase (UGT) ER (hyocholic acid) (EC 2.4.1.17), encoded by UGT2B4 or UGT2B7. PMID 10529008, 8244999, 23756265. Closed in the default model.
- UDP-glucuronate + hyodeoxycholate -> H+ + UDP + Hyodeoxycholic acid-24glucuronide, HDCA-24G in the endoplasmic reticulum. UDP-Glucuronosyltransferase (UGT) (hyodeoxycholic acid) (EC 2.4.1.17), encoded by UGT2A3 or UGT2A1 or UGT1A3. PMID 10529008, 8244999, 21995321, 23756265.
- UDP-glucuronate + hyodeoxycholate -> H+ + UDP + Hyodeoxycholic acid-6glucuronide, HDCA-6G in the endoplasmic reticulum. UDP-Glucuronosyltransferase (UGT) ER (hyodeoxycholic acid) (EC 2.4.1.17), encoded by UGT2A3 or UGT2B4 or UGT2B7 or UGT2A1. PMID 10529008, 8244999, 23756265. Closed in the default model.
- lithocholate + UDP-glucuronate -> UDP + Lithocholic acid-24glucuronide, CDCA-24G in the endoplasmic reticulum. UDP-Glucuronosyltransferase (UGT) ER (lithocholic acid) (EC 2.4.1.17), encoded by UGT2A3 or UGT2B7 or UGT2A1 or UGT1A3. PMID 17058234, 23756265, 25210150. Closed in the default model.
- lithocholate + UDP-glucuronate -> UDP + Lithocholic acid-3glucuronide, CDCA-3G in the endoplasmic reticulum. UDP-Glucuronosyltransferase (UGT) ER (lithocholic acid) (EC 2.4.1.17), encoded by UGT2A3 or UGT2B7 or UGT2A1. PMID 17058234, 23756265, 25210150, 16749861, 10529008, 21995321. Closed in the default model.
- PAPS + taurodeoxycholate -> H+ + PAP + Taurodeoxycholic acid 3-sulfate in the cytosol. Taurodeoxycholic acid sulfotransferase (EC 2.8.2.14), encoded by SULT2A1. PMID 16949895, 19131563, 25210150. Closed in the default model.
- ATP + CoA + alpha-muricholic acid -> AMP + PPi + alpha-muricholoyl-CoA in the cytosol. MAR10080, no gene assigned. PMID 17404808, 19498215. Closed in the default model.
- H2O + alpha-muricholoyl-CoA -> CoA + H+ + alpha-muricholic acid in the cytosol. MAR10092, no gene assigned. PMID 12810727, 6884990. Closed in the default model.
- ATP + CoA + beta-muricholic acid -> AMP + PPi + beta-muricholoyl-CoA in the cytosol. MAR10094 (EC 6.2.1.7), no gene assigned. PMID 12810727, 6884990. Closed in the default model.
- H2O + beta-muricholoyl-CoA -> CoA + H+ + beta-muricholic acid in the cytosol. MAR10095, no gene assigned. PMID 12810727, 6884990. Closed in the default model.
- ATP + CoA + omega-muricholic acid -> AMP + PPi + omega-muricholoyl-CoA in the cytosol. MAR10097 (EC 6.2.1.7), no gene assigned. PMID 12810727, 6884990.
- H2O + omega-muricholoyl-CoA -> CoA + H+ + omega-muricholic acid in the cytosol. MAR10098, no gene assigned. PMID 12810727, 6884990. Closed in the default model.
- ATP + CoA + hyocholic acid -> AMP + PPi + hyocholoyl-CoA in the cytosol. MAR10105 (EC 6.2.1.7), no gene assigned. PMID 12810727, 6884990.
- H2O + hyocholoyl-CoA -> CoA + H+ + hyocholic acid in the cytosol. MAR10106, no gene assigned. PMID 12810727, 6884990. Closed in the default model.
- ATP + CoA + dehydrocholic acid -> AMP + PPi + dehydrocholoyl-CoA in the cytosol. MAR10111 (EC 6.2.1.7), no gene assigned. PMID 12810727, 6884990.
- H2O + dehydrocholoyl-CoA -> CoA + H+ + dehydrocholic acid in the cytosol. MAR10112, no gene assigned. PMID 12810727, 6884990. Closed in the default model.